Organism: Saccharomyces cerevisiae
Category: Metabolite Pathway / Metabolic

Description:
The biosynthesis of cardiolipin (CL) begins in the endoplasmic reticulum. Glycerone phosphate interacts with an NADPH resulting in the release of NADP and glycerol 3-phosphate. Glycerol 3-phosphate reacts with glycerol-3-phosphate O-acyltransferase resulting in the release of 1-acyl-sn-glycerol 3-phosphate (lysophosphatidic acid or LysoPA). The resulting compound reacts with an acyl-CoA via lysophosphatidate acyltransferase, resulting in the release of a phosphatidic acid (PA or 1,2-diacyl-sn-glycerol 3-phosphate). Phosphatidic acid is transported to the mitochondrial outer membrane. Once in, it gets transported into the mitochondrial inner membrane. The phosphatidic acid reacts with cytidine triphosphate through a phosphatidate cytidyltransferase resulting in the release of a CDP-diacylglycerol (CDP-DG). The resulting compound reacts with a glycerol 3-phosphate through a CDP-diacylglycerol-glycerol-3-phosphate 3-phosphatidyltransferase resulting in the release of cytidine monophosphate and phosphatidylglycerophosphate (PGP). PGP reacts with phosphatidylglycerophosphatase GEP4 resulting in the release of phosphatidylglycerol (PG). PG reacts with a CDP-DG through a cardiolipin synthase resulting in the release of CL and cytidine monophosphate. Cardiolipin remodelling begins with the removal of an acyl chain to form 1-monolysocardiolipin (1-MLCL) via the lipase Cld1p. This is followed by the enzyme Taz1p transferring an acyl chain from a phospholipid (e.g. phosphatidylcholine) to reform cardiolipin.

Reactions and transport:
1. Hydrogen Ion + Glycerone phosphate + NADPH => NADP + Glycerol 3-phosphate
2. (2E)-Hexadecenoyl-CoA + Glycerol 3-phosphate => Coenzyme A + 1-palmitoylglycerol 3-phosphate; catalysed by Glycerol-3-phosphate O-acyltransferase (GPT2, SCT1)
3. Palmityl-CoA + 1-palmitoylglycerol 3-phosphate => Coenzyme A + PA(14:0/14:1(11Z)); catalysed by oleoyl-CoA: lysophosphatidate acyltransferase (LOA1, ALE1, TGL4, SLC1, TGL5)
4. Transport: PA(14:0/14:1(11Z)) [Mitochondrial Outer Membrane] => PA(14:0/14:1(11Z)) [Inner Membrane]; transporter: Ups1/Mdm35p heterodimer (UPS1, MDM35)
5. Transport: PA(14:0/14:1(11Z)) [Endoplasmic Reticulum] => PA(14:0/14:1(11Z)) [Mitochondrial Outer Membrane]; transporter: ERMES COMPLEX (MMM1, MDM12, MDM10, MDM34)
6. PA(14:0/14:1(11Z)) + Cytidine triphosphate + Hydrogen Ion => CDP-DG(14:0/14:1(11Z)) + Pyrophosphate; catalysed by Phosphatidate cytidylyltransferase (CDS1, TAM41); EC 2.7.7.41
7. CDP-DG(14:0/14:1(11Z)) + Glycerol 3-phosphate => Cytidine monophosphate + PGP(16:0/16:0) + Hydrogen Ion; catalysed by CDP-diacylglycerol--glycerol-3-phosphate 3-phosphatidyltransferase (PGS1); EC 2.7.8.5
8. Water + PGP(16:0/16:0) => PG(16:0/16:0) + Phosphate; catalysed by Phosphatidylglycerophosphatase GEP4, mitochondrial (GEP4); EC 3.1.3.27
9. PG(16:0/16:0) + CDP-DG(18:0/20:0) => Cytidine monophosphate + Hydrogen Ion + CL(14:0/14:1(11Z)/18:0/20:0); catalysed by Cardiolipin synthase (CMP-forming) (CRD1); EC 2.7.8.41
10. CL(14:0/14:1(11Z)/18:0/20:0) => CL(14:0/14:1(11Z)/18:0/20:0) (the change is not specified)
11. CL(14:0/14:1(11Z)/18:0/20:0) => 1-MLCL(0:0/16:0/16:0/16:0); catalysed by lipase Cldp1 (CENPK1137D_3078)
12. 1-MLCL(0:0/16:0/16:0/16:0) => 2-MLCL(16:0/16:0/16:0/0:0)
13. 2-MLCL(16:0/16:0/16:0/0:0) => 2-MLCL(16:0/16:0/16:0/0:0) (the change is not specified)
14. 2-MLCL(16:0/16:0/16:0/0:0) => CL(14:0/14:1(11Z)/18:0/20:0); catalysed by transacylase Taz1p (CENPK1137D_1833)

Proteins:
Glycerol-3-phosphate O-acyltransferase 2 (GPT2, P36148); Glycerol-3-phosphate O-acyltransferase 1 (SCT1, P32784); acyl-CoA:lyso-phospholipid acyltransferase (ALE1, Q08548); Probable 1-acyl-sn-glycerol-3-phosphate acyltransferase (SLC1, P33333); Lipase 4 (TGL4, P36165); Lysophosphatidic acid:oleoyl-CoA acyltransferase 1 (LOA1, Q06508); Lipase 5 (TGL5, Q12043); CDP-diacylglycerol--glycerol-3-phosphate 3-phosphatidyltransferase (PGS1, P25578); Phosphatidate cytidylyltransferase, mitochondrial (TAM41, P53230); Phosphatidylglycerophosphatase GEP4, mitochondrial (GEP4, P38812); Protein UPS1, mitochondrial (UPS1, Q05776); Mitochondrial distribution and morphology protein 34 (MDM34, P53083); Phosphatidate cytidylyltransferase (CDS1, P38221); Mitochondrial distribution and morphology protein 35 (MDM35, O60200); Maintenance of mitochondrial morphology protein 1 (MMM1, P41800); Mitochondrial distribution and morphology protein 10 (MDM10, P18409); Mitochondrial distribution and morphology protein 12 (MDM12, Q92328); Cardiolipin synthase (CMP-forming) (CRD1, Q07560); lipase Cldp1 (CENPK1137D_3078, N1P9W4); transacylase Taz1p (CENPK1137D_1833, N1NWI7)

Metabolites:
(2E)-Hexadecenoyl-CoA; 1-MLCL(0:0/16:0/16:0/16:0); 1-palmitoylglycerol 3-phosphate; 2-MLCL(16:0/16:0/16:0/0:0); CDP-DG(14:0/14:1(11Z)); CDP-DG(18:0/20:0); CL(14:0/14:1(11Z)/18:0/20:0); Coenzyme A; Cytidine monophosphate; Cytidine triphosphate; Glycerol 3-phosphate; Glycerone phosphate; Hydrogen Ion; NADP; NADPH; PA(14:0/14:1(11Z)); PG(16:0/16:0); PGP(16:0/16:0); Palmityl-CoA; Phosphate; Pyrophosphate; Water

References:
PMID 8196651, PMID 7961476, PMID 15210723, PMID 7476212, PMID 8789261, PMID 9169874, PMID 11544256, PMID 8196765, PMID 24374639, PMID 7608137, PMID 1332308, PMID 8972579, PMID 8203164

Pathway: Cardiolipin Biosynthesis CL(14:0/14:1(11Z)/18:0/20:0) (SMP0007541, PW008399)